One subsystem of Path2Models BMID000000142243, a genome-scale metabolic model of Desulfitobacterium dichloroeliminans (strain LMG P-21439 / DCA1): 1 reaction and 1 gene.
The model assigns no subsystems; reactions are grouped by the KEGG pathway of their KEGG reaction, so a group may be only a fragment of its pathway. Arrows are two-way because the pipeline did not curate directions.

1. (5-Glutamyl)-peptide:amino-acid 5-glutamyltransferase, EC 2.3.2.2
   H(+) + an L-amino acid + leukotriene C4 <-> 5-L-glutamyl amino acid + leukotriene D4  (intracellular)
   Genes: Desdi_2744

Subsystem: Arachidonic acid metabolism